One subsystem of SRR22360817_bin.11 (ParkinsonLab/Chicken_microbiome), a genome-scale metabolic model of an organism or community that the file does not name: 77 reactions and 11 genes.
The model file names no subsystems; reactions are grouped by the subsystem or pathway that their identifiers have in BiGG, VMH, KEGG or MetaCyc, so a group may be only a fragment of its pathway.

1. ATP phosphohydrolase (polar-amino-acid-importing), EC 3.6.3.21
   ATP [cytosol] + H2O [cytosol] + L-Glutamate [extracellular space] => ADP [cytosol] + H+ [cytosol] + L-Glutamate [cytosol] + Phosphate [cytosol]
   Genes: k141_12782_6588_5875

2. GLUt2
   L-Glutamate [extracellular space] + H+ [extracellular space] <=> H+ [cytosol] + L-Glutamate [cytosol]

3. Na+/glutamate symport
   L-Glutamate [extracellular space] + Na+ [extracellular space] <=> L-Glutamate [cytosol] + Na+ [cytosol]

4. zinc transport via ABC system, EC 3.A.1.15.-, 7.2.2.s
   ATP [cytosol] + H2O [cytosol] + Zn2+ [extracellular space] => ADP [cytosol] + H+ [cytosol] + Phosphate [cytosol] + Zn2+ [cytosol]
   Genes: k141_51867_4253_6361

5. ATP phosphohydrolase (polar-amino-acid-importing), EC 3.6.3.21
   ATP [cytosol] + H2O [cytosol] + L-Aspartate [extracellular space] => ADP [cytosol] + H+ [cytosol] + L-Aspartate [cytosol] + Phosphate [cytosol]
   Genes: k141_12782_6591_5881

6. ATP phosphohydrolase (polar-amino-acid-importing), EC 3.6.3.21, 7.4.2.1
   ATP [cytosol] + H2O [cytosol] + L-Glutamine [extracellular space] => ADP [cytosol] + H+ [cytosol] + L-Glutamine [cytosol] + Phosphate [cytosol]
   Genes: k141_12782_6591_5881

7. ATP phosphohydrolase (polar-amino-acid-importing), EC 3.6.3.21
   ATP [cytosol] + H2O [cytosol] + L-Histidine [extracellular space] => ADP [cytosol] + H+ [cytosol] + Phosphate [cytosol] + L-Histidine [cytosol]
   Genes: k141_12782_6588_5875

8. nonpolar-amino-acid-transporting ATPase, EC 3.6.3.22
   ATP [cytosol] + H2O [cytosol] + L-Proline [extracellular space] => ADP [cytosol] + H+ [cytosol] + Phosphate [cytosol] + L-Proline [cytosol]
   Genes: k141_12782_6588_5875

9. nonpolar-amino-acid-transporting ATPase, EC 3.6.3.22
   ATP [cytosol] + H2O [cytosol] + L-Valine [extracellular space] => ADP [cytosol] + H+ [cytosol] + Phosphate [cytosol] + L-Valine [cytosol]
   Genes: k141_12782_6588_5875

10. ATP phosphohydrolase (polar-amino-acid-importing), EC 3.6.3.21
   ATP [cytosol] + H2O [cytosol] + L-Threonine [extracellular space] => ADP [cytosol] + H+ [cytosol] + Phosphate [cytosol] + L-Threonine [cytosol]
   Genes: k141_12782_6588_5875

11. calcium efflux  via ABC system, EC 3.6.3.-, 3.6.3.8, 7.2.2.h
   ATP [cytosol] + H2O [cytosol] + Ca2+ [cytosol] => ADP [cytosol] + H+ [cytosol] + Phosphate [cytosol] + Ca2+ [extracellular space]
   Genes: k141_175980_412_2946 or k141_51867_4250_6364 or k141_80046_4714_2138

12. iron (II) transport via ABC system
   ATP [cytosol] + H2O [cytosol] + Fe2+ [extracellular space] => ADP [cytosol] + H+ [cytosol] + Phosphate [cytosol] + Fe2+ [cytosol]
   Genes: k141_136501_8341_10077 or k141_51867_4253_6361

13. L-alanine transport via ABC system (periplasm), EC 3.6.3.22
   ATP [cytosol] + H2O [cytosol] + L-Alanine [extracellular space] => ADP [cytosol] + H+ [cytosol] + L-Alanine [cytosol] + Phosphate [cytosol]
   Genes: k141_12782_6588_5875

14. L-asparagine transport via ABC system (periplasm), EC 3.6.3.21
   ATP [cytosol] + H2O [cytosol] + L-Asparagine [extracellular space] => ADP [cytosol] + H+ [cytosol] + L-Asparagine [cytosol] + Phosphate [cytosol]
   Genes: k141_12782_6588_5875

15. Mercury (Hg+2) ABC transporter (periplasm)
   ATP [cytosol] + H2O [cytosol] + Hg2+ [cytosol] => ADP [cytosol] + H+ [cytosol] + Phosphate [cytosol] + Hg2+ [extracellular space]
   Genes: k141_51867_4250_6364

16. Mg2+-importing ATPase, EC 3.6.3.2, 7.2.2.m
   ATP [cytosol] + H2O [cytosol] + Mg [extracellular space] => ADP [cytosol] + H+ [cytosol] + Phosphate [cytosol] + Mg [cytosol]
   Genes: k141_174992_3435_1273 or k141_80046_4714_2144

17. Lead (Pb+2) ABC transporter
   ATP [cytosol] + H2O [cytosol] + Pb [cytosol] => ADP [cytosol] + H+ [cytosol] + Phosphate [cytosol] + Pb [extracellular space]
   Genes: k141_51867_4253_6361

18. ATP phosphohydrolase (polar-amino-acid-importing), EC 3.6.3.21
   ATP [cytosol] + H2O [cytosol] + L-Serine [extracellular space] => ADP [cytosol] + H+ [cytosol] + L-Serine [cytosol] + Phosphate [cytosol]
   Genes: k141_12782_6588_5875

19. 5-Methylthio-D-ribose transport in/out via proton symport
   H+ [extracellular space] + 5-Methylthio-D-ribose [extracellular space] <=> H+ [cytosol] + 5-Methylthio-D-ribose [cytosol]

20. propionate transp or t in via proton symp or t, EC 2.A.20.-.-
   H+ [extracellular space] + Propionate [extracellular space] <=> H+ [cytosol] + Propionate [cytosol]

21. (S)-Propane-1,2-diol transport via diffusion (extracellular to periplasm)
   1,2-Propanediol [cytosol] <=> 1,2-Propanediol [extracellular space]

22. acetaldehyde transport via diffusion (extracellular to periplasm)
   Acetaldehyde [cytosol] <=> Acetaldehyde [extracellular space]

23. Cyanide transport via diffusion (extracellular to periplasm)
   HCN [cytosol] <=> HCN [extracellular space]

24. Dimethyl sulfide transport via diffusion (extracellular to periplasm)
   Methyl sulfide [cytosol] <=> Methyl sulfide [extracellular space]

25. formaldehyde transport via diffusion (extracellular to periplasm)
   Formaldehyde [cytosol] <=> Formaldehyde [extracellular space]

26. Glyceraldehyde transport via diffusion (extracellular to periplasm)
   D-Glyceraldehyde [cytosol] <=> D-Glyceraldehyde [extracellular space]

27. hydrogen transport via diffusion (extracellular to periplasm)
   H2 [cytosol] <=> H2 [extracellular space]

28. molybdate transport via diffusion (extracellular to periplasm)
   Molybdate [cytosol] <=> Molybdate [extracellular space]

29. nitrious oxide transport via diffusion (extracellular to periplasm)
   Nitrous oxide [cytosol] <=> Nitrous oxide [extracellular space]

30. nitric oxide transport via diffusion (extracellular to periplasm)
   NO [cytosol] <=> NO [extracellular space]

31. propanal transport via diffusion (extracellular to periplasm)
   Propanal [cytosol] <=> Propanal [extracellular space]

32. Trimethylamine N-oxide transport via diffusion (extracellular to periplasm)
   (CH3)3NO [cytosol] <=> (CH3)3NO [extracellular space]

33. Methanethiol Transport
   MTTL [extracellular space] <=> MTTL [cytosol]

34. Methane Transport
   Methane [extracellular space] <=> Methane [cytosol]

35. Nitrogen exchange, diffusion
   N2 [extracellular space] <=> N2 [cytosol]

36. Ex16
   hn [extracellular space] <=> hn [cytosol]

37. TrnRxn_cpd03662
   n-Butanol [cytosol] <=> n-Butanol [extracellular space]

38. Acetone diffusion
   Acetone [cytosol] <=> Acetone [extracellular space]

39. rxn90023_c0
   1,3-Propanediol [cytosol] <=> 1,3-Propanediol [extracellular space]

40. trehalose transport via PEP:Pyr PTS
   Phosphoenolpyruvate [cytosol] + TRHL [extracellular space] => Pyruvate [cytosol] + Trehalose 6-phosphate [cytosol]

41. pyruvate reversible transport via proton symport
   H+ [extracellular space] + Pyruvate [extracellular space] <=> H+ [cytosol] + Pyruvate [cytosol]

42. Riboflavin permease
   Riboflavin [extracellular space] <=> Riboflavin [cytosol]

43. Branched chain amino acid:H+ symporter (Leucine)
   H+ [extracellular space] + L-Leucine [extracellular space] <=> H+ [cytosol] + L-Leucine [cytosol]

44. Branched chain amino acid:H+ symporter (Isoleucine)
   H+ [extracellular space] + L-Isoleucine [extracellular space] <=> H+ [cytosol] + L-Isoleucine [cytosol]

45. Pantothenate reversible transport via proton symport
   H+ [extracellular space] + PAN [extracellular space] <=> H+ [cytosol] + PAN [cytosol]

46. N-Acetyl-D-glucosamine transport via PEP:Pyr PTS
   Phosphoenolpyruvate [cytosol] + N-Acetyl-D-glucosamine [extracellular space] => Pyruvate [cytosol] + N-Acetyl-D-glucosamine 6-phosphate [cytosol]

47. Transport of dicarboxylates, extracellular, EC 2.A.56.-.-
   2 H+ [extracellular space] + Fumarate [extracellular space] <=> 2 H+ [cytosol] + Fumarate [cytosol]

48. manganese transport in via proton antiport, EC 2.A.55.-.-
   2 H+ [cytosol] + Mn2+ [extracellular space] <=> Mn2+ [cytosol] + 2 H+ [extracellular space]

49. Raffinose transport in via proton symport
   H+ [extracellular space] + Melitose [extracellular space] <=> H+ [cytosol] + Melitose [cytosol]

50. sulfate transport in via proton symport, EC 2.A.53.-.-
   2 H+ [extracellular space] + Sulfate [extracellular space] <=> 2 H+ [cytosol] + Sulfate [cytosol]

51. Transport of succinate, extracellular, EC 2.A.56.-.-
   2 H+ [extracellular space] + Succinate [extracellular space] <=> 2 H+ [cytosol] + Succinate [cytosol]

52. sucrose transport via PEP:Pyr PTS
   Phosphoenolpyruvate [cytosol] + Sucrose [extracellular space] => Pyruvate [cytosol] + 6-Phosphosucrose [cytosol]

53. D-xylose transport in via proton symport
   H+ [extracellular space] + Xylose [extracellular space] <=> H+ [cytosol] + Xylose [cytosol]

54. Stachyose transport in via proton symport
   H+ [extracellular space] + Stachyose [extracellular space] <=> H+ [cytosol] + Stachyose [cytosol]

55. trehalose transport in via proton symporter
   H+ [extracellular space] + TRHL [extracellular space] <=> H+ [cytosol] + TRHL [cytosol]

56. Thiamine transporter
   H+ [extracellular space] + Thiamin [extracellular space] <=> H+ [cytosol] + Thiamin [cytosol]

57. L-methionine reversible transport via proton symport
   H+ [extracellular space] + L-Methionine [extracellular space] <=> H+ [cytosol] + L-Methionine [cytosol]

58. Glycoaldehydye reversible transport
   Glycolaldehyde [extracellular space] <=> Glycolaldehyde [cytosol]

59. Hexadecanoate transport via proton symport
   H+ [extracellular space] + Palmitate [extracellular space] <=> H+ [cytosol] + Palmitate [cytosol]

60. Tetradecanoate transport via proton symport
   H+ [extracellular space] + Myristic acid [extracellular space] <=> H+ [cytosol] + Myristic acid [cytosol]

61. potassium sodium antiporter
   Na+ [extracellular space] + K+ [cytosol] <=> Na+ [cytosol] + K+ [extracellular space]

62. ATP phosphohydrolase (polar-amino-acid-importing), EC 3.6.3.21
   ATP [cytosol] + H2O [cytosol] + Glycine [extracellular space] => ADP [cytosol] + H+ [cytosol] + Glycine [cytosol] + Phosphate [cytosol]

63. Heme transport via ABC system
   ATP [cytosol] + H2O [cytosol] + Heme [extracellular space] => ADP [cytosol] + H+ [cytosol] + Phosphate [cytosol] + Heme [cytosol]
   Genes: k141_112339_5308_3920

64. heme-transporting ATPase, EC 3.6.3.41
   ATP [cytosol] + H2O [cytosol] + Heme [cytosol] => ADP [cytosol] + H+ [cytosol] + Phosphate [cytosol] + Heme [extracellular space]
   Genes: k141_112339_5308_3920

65. Cobalt-ABC transport
   ATP [cytosol] + H2O [cytosol] + Co2+ [extracellular space] => ADP [cytosol] + H+ [cytosol] + Phosphate [cytosol] + Co2+ [cytosol]
   Genes: k141_51867_4250_6364

66. Cobalt (Co+2) ABC transporter (periplasm)
   ATP [cytosol] + H2O [cytosol] + Co2+ [cytosol] => ADP [cytosol] + H+ [cytosol] + Phosphate [cytosol] + Co2+ [extracellular space]
   Genes: k141_51867_4250_6364

67. cobalt (Co+2) transport out via proton antiport (periplasm)
   Co2+ [cytosol] + 2 H+ [extracellular space] <=> 2 H+ [cytosol] + Co2+ [extracellular space]

68. nickel transport via ABC system, EC 3.6.3.24, 7.2.2.i
   ATP [cytosol] + H2O [cytosol] + Ni2+ [extracellular space] => ADP [cytosol] + H+ [cytosol] + Phosphate [cytosol] + Ni2+ [cytosol]
   Genes: k141_51867_4250_6364

69. Nickle (Ni+2) ABC transporter (periplasm)
   ATP [cytosol] + H2O [cytosol] + Ni2+ [cytosol] => ADP [cytosol] + H+ [cytosol] + Phosphate [cytosol] + Ni2+ [extracellular space]
   Genes: k141_51867_4250_6364

70. Arginine symporter
   L-Arginine [extracellular space] + H+ [extracellular space] <=> H+ [cytosol] + L-Arginine [cytosol]
   Genes: k141_12782_2541_1297

71. L-arginine transport out via proton antiport (cytoplasm to periplasm)
   L-Arginine [cytosol] + H+ [extracellular space] => H+ [cytosol] + L-Arginine [extracellular space]
   Genes: k141_12782_2541_1297

72. Cadmium-translocating P-type ATPase, EC 3.6.3.3, 3.6.3.46, 3.A.3.-.-
   ATP [cytosol] + H2O [cytosol] + Cd2+ [cytosol] => ADP [cytosol] + H+ [cytosol] + Phosphate [cytosol] + Cd2+ [extracellular space]
   Genes: k141_51867_4253_6361 or k141_80046_4714_2144

73. cadmium transport in via ABC system
   ATP [cytosol] + H2O [cytosol] + Cd2+ [extracellular space] => ADP [cytosol] + H+ [cytosol] + Phosphate [cytosol] + Cd2+ [cytosol]
   Genes: k141_51867_4253_6361 or k141_80046_4714_2144

74. Arginine permease
   Ornithine [extracellular space] + H+ [extracellular space] <=> H+ [cytosol] + Ornithine [cytosol]
   Genes: k141_12782_2541_1297

75. ornithine mitochondrial transport via proton antiport
   Ornithine [cytosol] + H+ [extracellular space] => H+ [cytosol] + Ornithine [extracellular space]
   Genes: k141_12782_2541_1297

76. Copper transport via ABC system
   ATP [cytosol] + H2O [cytosol] + Cu2+ [extracellular space] => ADP [cytosol] + H+ [cytosol] + Phosphate [cytosol] + Cu2+ [cytosol]
   Genes: k141_51867_4253_6361

77. copper transport out via proton antiport
   H+ [extracellular space] + Cu2+ [cytosol] <=> H+ [cytosol] + Cu2+ [extracellular space]

Subsystem: Transport